Calvin-Benson-Bassham cycle in Escherichia coli
Subsystem of Escherichia coli (bioasp/precursor), a genome-scale metabolic model of Escherichia coli. It holds 3 reactions.
The model file names no subsystems; reactions are grouped by the subsystem or pathway that their identifiers have in BiGG, VMH, KEGG or MetaCyc, so a group may be only a fragment of its pathway.

1. fructose-bisphosphatase (F16BDEPHOS-RXN)
   fructose-1,6-bisphosphate -> D-fructose-6-phosphate  (NA)

2. ribose-5-phosphate isomerase (RIB5PISOM-RXN)
   D-ribulose-5-phosphate + D-ribose-5-phosphate -> D-ribulose-5-phosphate + D-ribose-5-phosphate  (NA)

3. ribulose-phosphate 3-epimerase (RIBULP3EPIM-RXN)
   D-ribulose-5-phosphate -> D-xylulose-5-phosphate  (NA)